Glycerolipid metabolism in Holdemania filiformis
Subsystem of 61171.0 (lanl/friendlyNets), a genome-scale metabolic model of Holdemania filiformis. It holds 4 reactions and 5 genes.
The model file names no subsystems; reactions are grouped by the subsystem or pathway that their identifiers have in BiGG, VMH, KEGG or MetaCyc, so a group may be only a fragment of its pathway.

1. glycerol:NAD+ 2-oxidoreductase (rxn00762_c0), EC 1.1.1.6
   NAD + Glycerol <-> Glycerone + NADH + H+  (cytosol)
   Genes: WP_270191603.1

2. ATP:glycerol 3-phosphotransferase (rxn00615_c0), EC 2.7.1.30
   ATP + Glycerol -> ADP + H+ + Glycerol-3-phosphate  (cytosol)
   Genes: WP_270192083.1

3. Glycerol:NAD+ oxidoreductase (rxn00763_c0), EC 1.1.1.-, 1.1.1.1, 1.1.1.21
   NAD + Glycerol <-> NADH + H+ + D-Glyceraldehyde  (cytosol)
   Genes: WP_270191390.1 or WP_270190562.1

4. D-Glyceraldehyde:NAD+ oxidoreductase (rxn01286_c0), EC 1.2.1.3
   H2O + NAD + D-Glyceraldehyde -> NADH + 2 H+ + Glycerate  (cytosol)
   Genes: WP_006060066.1